L-valine degradation III (oxidative Stickland reaction) in an organism or community that the file does not name
Subsystem of B_wexlerae (DriesClose/Validation-PaRMMoSaHN), a genome-scale metabolic model of an organism or community that the file does not name. It holds 4 reactions and 2 genes.

- 2-Oxoglutarate + L-Leucine <-> L-Glutamate + 4MOP in the cytosol. L-Leucine:2-oxoglutarate aminotransferase (EC 2.6.1.42), encoded by KMAKEL_03075.
- 2-Oxoglutarate + L-Valine <-> L-Glutamate + 3-Methyl-2-oxobutanoate in the cytosol. L-Valine:2-oxoglutarate aminotransferase (EC 2.6.1.42), encoded by KMAKEL_03075.
- 2-Oxoglutarate + L-Isoleucine <-> L-Glutamate + 3MOP in the cytosol. L-Isoleucine:2-oxoglutarate aminotransferase (EC 2.6.1.42), encoded by KMAKEL_03075.
- CoA + 2-Oxobutyrate + 2 Oxidizedferredoxin -> H+ + CO2 + Propionyl-CoA + 2 Reducedferredoxin in the cytosol. 2-oxobutanoate:ferredoxin 2-oxidoreductase (CoA-propionylating) (EC 1.2.7.1, 1.2.7.2), encoded by KMAKEL_18900.

Genes: KMAKEL_03075, KMAKEL_18900